Pathway: Glycerophospholipid metabolism - Pseudomonas sp. CCOS 191
KEGG pathway psec00564
Organism: Pseudomonas sp. CCOS 191 (Prokaryotes > Bacteria > other Gammaproteobacteria > Pseudomonas)
Derived from the reference map by orthology, which does not show that the pathway is active here.
Class: Metabolism > Lipid metabolism

Phosphatidylethanolamine (PE) biosynthesis, PA => PS => PE (module M00093, complete in this genome):
1) Phosphatidate => CDP-diacylglycerol. CTP + Phosphatidate <=> Diphosphate + CDP-diacylglycerol (R01799, EC 2.7.7.41). Catalysed by phosphatidate cytidylyltransferase: CCOS191_4679, cdsA (CCOS191_1121).
2) CDP-diacylglycerol => Phosphatidylserine. CDP-diacylglycerol + L-Serine <=> CMP + Phosphatidylserine (R01800, EC 2.7.8.8). Catalysed by CDP-diacylglycerol---serine O-phosphatidyltransferase: CCOS191_0731.
3) Phosphatidylserine => Phosphatidylethanolamine. Phosphatidylserine <=> Phosphatidylethanolamine + CO2 (R02055, EC 4.1.1.65). Catalysed by phosphatidylserine decarboxylase: psd (CCOS191_0578).

Further reactions:
1,2-Diacyl-sn-glycerol => Phosphatidate. ATP + 1,2-Diacyl-sn-glycerol <=> ADP + Phosphatidate (R02240, EC 2.7.1.107). Catalysed by diacylglycerol kinase (ATP): dgkA (CCOS191_4100).
sn-Glycero-3-phosphocholine => sn-Glycerol 3-phosphate + Choline. sn-Glycero-3-phosphocholine + H2O <=> Choline + sn-Glycerol 3-phosphate (R01030, EC 3.1.4.46). Catalysed by glycerophosphoryl diester phosphodiesterase: CCOS191_3575, CCOS191_4234.
sn-Glycerol 3-phosphate <=> Glycerone phosphate. sn-Glycerol 3-phosphate + NAD+ <=> Glycerone phosphate + NADH + H+ (R00842, EC 1.1.1.94). Catalysed by glycerol-3-phosphate dehydrogenase (NAD(P)+): gpsA (CCOS191_1637).
1-Acyl-sn-glycerol 3-phosphate => Phosphatidate. Phosphatidate + CoA <=> 1-Acyl-sn-glycerol 3-phosphate + Acyl-CoA (R02241, EC 2.3.1.51). Catalysed by 1-acyl-sn-glycerol-3-phosphate acyltransferase: CCOS191_3828, CCOS191_0014.
sn-Glycerol 3-phosphate <=> Glycerone phosphate. sn-Glycerol 3-phosphate + NADP+ <=> Glycerone phosphate + NADPH + H+ (R00844, EC 1.1.1.94). Catalysed by glycerol-3-phosphate dehydrogenase (NAD(P)+): gpsA.
sn-Glycerol 3-phosphate <=> Glycerone phosphate. sn-Glycerol 3-phosphate + FAD <=> Glycerone phosphate + FADH2 (R00848, EC 1.1.5.3). Catalysed by glycerol-3-phosphate dehydrogenase: glpD (CCOS191_1186).
sn-Glycerol 3-phosphate => 1-Acyl-sn-glycerol 3-phosphate. sn-Glycerol 3-phosphate + Acyl-CoA <=> 1-Acyl-sn-glycerol 3-phosphate + CoA (R00851, EC 2.3.1.15). Catalysed by glycerol-3-phosphate O-acyltransferase: plsB (CCOS191_1101).
sn-Glycerol 3-phosphate => 1-Acyl-sn-glycerol 3-phosphate. Acyl phosphate + sn-Glycerol 3-phosphate <=> 1-Acyl-sn-glycerol 3-phosphate + Orthophosphate (R12241, EC 2.3.1.275). Catalysed by acyl phosphate:glycerol-3-phosphate acyltransferase: plsY (CCOS191_4931).
Ethanolamine <=> Acetaldehyde. Ethanolamine <=> Acetaldehyde + Ammonia (R00749, EC 4.3.1.7). Catalysed by ethanolamine ammonia-lyase large subunit: eutB (CCOS191_4778); ethanolamine ammonia-lyase small subunit: eutC (CCOS191_4779).
sn-Glycero-3-phosphoethanolamine => Ethanolamine + sn-Glycerol 3-phosphate. sn-Glycero-3-phosphoethanolamine + H2O <=> Ethanolamine + sn-Glycerol 3-phosphate (R01470, EC 3.1.4.46). Catalysed by glycerophosphoryl diester phosphodiesterase: CCOS191_3575, CCOS191_4234.
CDP-diacylglycerol => Phosphatidylglycerophosphate. CDP-diacylglycerol + sn-Glycerol 3-phosphate <=> CMP + Phosphatidylglycerophosphate (R01801, EC 2.7.8.5). Catalysed by CDP-diacylglycerol---glycerol-3-phosphate 3-phosphatidyltransferase: CCOS191_4674, pgsA (CCOS191_2033).
Phosphatidylglycerophosphate => Phosphatidylglycerol. Phosphatidylglycerophosphate + H2O <=> Phosphatidylglycerol + Orthophosphate (R02029, EC 3.1.3.27). Catalysed by phosphatidylglycerophosphatase A: CCOS191_4804.
Phosphatidylglycerol => Cardiolipin. 2 Phosphatidylglycerol <=> Cardiolipin + Glycerol (R07390, EC 2.7.8.-). Catalysed by cardiolipin synthase A/B: cls (CCOS191_5260), ybhO (CCOS191_2685).
Phosphatidylglycerol => Cardiolipin. Phosphatidylglycerol + Phosphatidylethanolamine <=> Cardiolipin + Ethanolamine (R11062, EC 2.7.8.-). Catalysed by cardiolipin synthase C: CCOS191_5172.

Modules complete in this genome:
Phosphatidylethanolamine (PE) biosynthesis, PA => PS => PE (M00093)
